Saureus_iSB619 (cnapy-org/metabolic-pathway-maps): Methionine Metabolism
Organism: an organism or community that the file does not name
9 reactions.
The model file names no subsystems; reactions are grouped by the subsystem or pathway that their identifiers have in BiGG, VMH, KEGG or MetaCyc, so a group may be only a fragment of its pathway.

1. O-succinylhomoserine lyase (elimination), reversible (SHSL4r), EC 2.5.1.48, 4.2.99.9, 4.3.1
   H2O + O-Succinyl-L-homoserine <-> 2-Oxobutanoate + H+ + Ammonium + Succinate  (cytosol)

2. homoserine O-trans-acetylase (HSERTA), EC 2.3.1.31
   Acetyl-CoA + L-Homoserine <-> O-Acetyl-L-homoserine + CoA  (cytosol)

3. O-succinylhomoserine lyase (L-cysteine) (SHSL1), EC 2.5.1.48
   L-Cysteine + O-Succinyl-L-homoserine -> L-Cystathionine + H+ + Succinate  (cytosol)

4. cystathionine b-lyase (CYSTL), EC 4.4.1.8
   L-Cystathionine + H2O -> L-Homocysteine + Ammonium + Pyruvate  (cytosol)

5. methionine synthase (METS), EC 2.1.1.13
   5-Methyltetrahydrofolate + L-Homocysteine -> H+ + L-Methionine + 5,6,7,8-Tetrahydrofolate  (cytosol)

6. methionine adenosyltransferase (METAT), EC 2.5.1.6
   ATP + H2O + L-Methionine -> S-Adenosyl-L-methionine + Phosphate + Diphosphate  (cytosol)

7. homocysteine S-methyltransferase (HCYSMT), EC 2.1.1, 2.1.1.10
   S-Adenosyl-L-methionine + L-Homocysteine -> S-Adenosyl-L-homocysteine + H+ + L-Methionine  (cytosol)

8. S-adenosylhomocysteine nucleosidase (AHCYSNS), EC 3.2.2.9
   S-Adenosyl-L-homocysteine + H2O -> Adenine + S-Ribosyl-L-homocysteine  (cytosol)

9. _5-methyltetrahydropteroyltriglutamate-homocysteine S-methyltransferase (MHPGLUT), EC 2.1.1.14
   L-Homocysteine + 5-Methyltetrahydropteroyltri-L-glutamate -> Tetrahydropteroyltri-L-glutamate + L-Methionine  (cytosol)